Nucleotide excision repair - Rickettsia prowazekii RpGvF24
KEGG pathway rpv03420
Organism: Rickettsia prowazekii RpGvF24 (Prokaryotes > Bacteria > Alphaproteobacteria > Rickettsia)
Projected from a reference pathway through KEGG orthologs, so not all of it need apply to this organism.
Class: Genetic Information Processing > Replication and repair

Nucleotide excision repair (NER) is a mechanism to recognize and repair bulky DNA damage caused by compounds, environmental carcinogens, and exposure to UV-light. In humans hereditary defects in the NER pathway are linked to at least three diseases: xeroderma pigmentosum (XP), Cockayne syndrome (CS), and trichothiodystrophy (TTD). The repair of damaged DNA involves at least 30 polypeptides within two different sub-pathways of NER known as transcription-coupled repair (TCR-NER) and global genome repair (GGR-NER). TCR refers to the expedited repair of lesions located in the actively transcribed strand of genes by RNA polymerase II (RNAP II). In GGR-NER the first step of damage recognition involves XPC-hHR23B complex together with XPE complex (in prokaryotes, uvrAB complex). The following steps of GGR-NER and TCR-NER are similar.

Genes:
MA7_02860: transcription-repair coupling factor [K03723; EC 5.6.2.4]
uvrA (MA7_04040): excinuclease ABC subunit A [K03701]
MA7_00995: excinuclease ABC subunit B [K03702]
uvrC (MA7_02740): excinuclease ABC subunit C [K03703]
MA7_02170: DNA helicase II [K03657; EC 5.6.2.4]
ligA (MA7_03495): NAD-dependent DNA ligase LigA [K01972; EC 6.5.1.2]
